Arginine and proline metabolism in Escherichia coli O157 H7 str G5101
Subsystem of AGORA2 Escherichia coli O157 H7 str G5101, a genome-scale metabolic model of Escherichia coli O157 H7 str G5101, version 2.01. It holds 35 reactions and 29 genes.

reaction | equation | compartment | EC | gene rule | PMID
5-deoxyadenosine nuclosidase | 5-Deoxyadenosine + H2O → 5-deoxyribose + Adenine | cytosol | - | - | -
Trans-aconitate methyltransferase | trans-Aconitate + S-Adenosyl-L-methionine → E-3-carboxy-2-pentenedioate 6-methyl ester + S-Adenosyl-L-homocysteine | cytosol | 2.1.1.144 | ECO5101_RS00340 | -
acetylornithine transaminase | N(2)-acetyl-L-ornithine + 2-Oxoglutarate ⇌ 2-acetamido-5-oxopentanoate + L-glutamate | cytosol | 2.6.1.11 | 926026.3.2807_7.peg | -
glutamate 5-kinase | ATP + L-glutamate → ADP + L-Glutamate 5-phosphate | cytosol | 2.7.2.11 | 926026.3.3671.peg | -
Glutamate-5-semialdehyde dehydrogenase, reversible | L-Glutamate 5-phosphate + H+ + NADPH ⇌ L-Glutamate 5-semialdehyde + NADP+ + phosphate | cytosol | 1.2.1.41 | ECO5101_RS05710 | -
ornithine transacetylase | N(2)-acetyl-L-ornithine + L-glutamate ⇌ N-acetyl-L-glutamate(2-) + Ornithine | cytosol | 2.3.1.35 | 926026.3.2806.peg | -
acetylglutamate kinase | N-acetyl-L-glutamate(2-) + ATP → N-acetyl-L-gamma-glutamyl phosphate(3-) + ADP | cytosol | 2.7.2.8 | ECO5101_RS09830 | -
Adenosylmethionine Decarboxylase | S-Adenosyl-L-methionine + H+ → S-Adenosylmethioninamine + CO2 | cytosol | 4.1.1.50 | ECO5101_RS13920 | -
allophanate hydrolase | Allophanate + H2O + 3 H+ → 2 CO2 + 2 Ammonium | cytosol | 3.5.1.54 | ECO5101_RS04950 and ECO5101_RS04955 | -
amidase | 4-Guanidinobutanamide + H2O → 4-Guanidinobutanoate + Ammonium | cytosol | 3.5.1.4 | ECO5101_RS05925 | -
amidase | H2O + 2-Phenylacetamide → Ammonium + phenylacetate | cytosol | 3.5.1.4 | ECO5101_RS05925 | -
amidase | Acetamide + H2O → Acetate + Ammonium | cytosol | 3.5.1.4 | ECO5101_RS05925 | -
amidase | Acrylamide + H2O → acrylate + Ammonium | cytosol | 3.5.1.4 | ECO5101_RS05925 | -
arginine decarboxylase | L-arginine + H+ → agmatinium(2+) + CO2 | cytosol | 4.1.1.19 | ECO5101_RS08980 or ECO5101_RS15525 | -
agmatinase | agmatinium(2+) + H2O → Putrescine + Urea | cytosol | 3.5.3.11 | ECO5101_RS15535 | -
Putrescine Transaminase | 2-Oxoglutarate + Putrescine → 4-Aminobutanal + L-glutamate | cytosol | 2.6.1.29 | ECO5101_RS14830 | -
Arginine succinyltransferase | L-arginine + Succinyl-CoA → CoA + H+ + N2-Succinyl-L-arginine | cytosol | 2.3.1.109 | ECO5101_RS21680 | -
Succinylarginine dihydrolase | 2 H2O + 2 H+ + N2-Succinyl-L-arginine → CO2 + 2 Ammonium + N2-Succinyl-L-ornithine | cytosol | 2.6.1.69 | ECO5101_RS21690 | -
Succinylornithine transaminase | 2-Oxoglutarate + N2-Succinyl-L-ornithine → L-glutamate + N2-Succinyl-L-glutamate 5-semialdehyde | cytosol | 2.6.1.81 | ECO5101_RS21675 | -
Succinylglutamic semialdehyde dehydrogenase | H2O + NAD+ + N2-Succinyl-L-glutamate 5-semialdehyde → 2 H+ + NADH + N2-Succinyl-L-glutamate | cytosol | 1.2.1.71 | ECO5101_RS21685 | -
Succinylglutamate desuccinylase | H2O + N2-Succinyl-L-glutamate → L-glutamate + Succinate | cytosol | 3.5.1.96 | ECO5101_RS21695 | -
Carbamate kinase | ATP + CO2 + Ammonium → ADP + Carbamoyl phosphate + 2 H+ | cytosol | - | ECO5101_RS06210 or ECO5101_RS07250 | -
L-Erythro-4-Hydroxyglutamate:2-Oxoglutarate Aminotransferase | 2-Oxoglutarate + erythro-4-hydroxy-L-glutamate(1-) → 4-hydroxy-2-oxoglutarate(2-) + L-glutamate | cytosol | 2.6.1.1 | ECO5101_RS03670 | -
2-dehydro-3-deoxy-phosphogluconate aldolase | 4-hydroxy-2-oxoglutarate(2-) ⇌ glyoxylate + Pyruvate | cytosol | 4.1.2.14 | ECO5101_RS21155 and ECO5101_RS21155 | -
gamma-glutamyl-gamma aminobutyric acid dehydrogenase | gamma-glutamyl-gamma-butyraldehyde + H2O + NADP+ ⇌ gamma-glutamyl-gamma aminobutyric acid + 2 H+ + NADPH | cytosol | 1.2.1.- | ECO5101_RS01425 | -
Gamma-glutamyl-gamma aminobutyric acid dehydrogenase, NAD | gamma-glutamyl-gamma-butyraldehyde + H2O + NAD+ ⇌ gamma-glutamyl-gamma aminobutyric acid + 2 H+ + NADH | cytosol | 1.2.1.- | ECO5101_RS01425 | -
methylthioadenosine nucleosidase | 5-Methylthioadenosine + H2O → 5-Methylthio-D-ribose + Adenine | cytosol | 3.2.2.16 | ECO5101_RS13725 and ECO5101_RS13725 | -
L-ProlineNADP+ 5-oxidoreductase | NADP+ + L-proline ⇌ 1-Pyrroline-5-carboxylate + 2 H+ + NADPH | cytosol | 1.5.1.2 | ECO5101_RS06935 | -
L-ProlineNAD+ 5-Oxidoreductase | NAD+ + L-proline → 1-Pyrroline-5-carboxylate + 2 H+ + NADH | cytosol | 1.5.1.2, 1.5.99.8 | ECO5101_RS06935 | -
Proline Dehydrogenase | FAD + L-proline → 1-Pyrroline-5-carboxylate + FADH2 + H+ | cytosol | 1.5.-.-, 1.5.99.8 | ECO5101_RS03245 | -
Proline dehydrogenase (trans-4-Hydroxy-L-proline) | trans-4-hydroxy-L-proline + FAD ⇌ L-1-Pyrroline-3-hydroxy-5-carboxylate + FADH2 + H+ | cytosol | 1.5.99.8 | ECO5101_RS03245 | -
Glutathionylspermidine amidase | Glutathionylspermidine + H2O → Reduced glutathione + Spermidine | cytosol | 3.5.1.78 | ECO5101_RS15230 | -
Glutathionylspermidine synthetase | ATP + Reduced glutathione + Spermidine → ADP + Glutathionylspermidine + H+ + phosphate | cytosol | 6.3.1.8 | ECO5101_RS15230 | -
Spermidine acetyltransferase | Acetyl-CoA + Spermidine → N(1)-acetylspermidinium(2+) + CoA + H+ | cytosol | 2.3.1.57 | ECO5101_RS22635 | -
Spermidine acetyltransferase (N8) | Acetyl-CoA + Spermidine → CoA + H+ + N(8)-acetylspermidinium(2+) | cytosol | 2.3.1.57, 2.6.1.29 | ECO5101_RS22635 | -